Pathway: Biosynthesis of secondary metabolites - Thermoleptolyngbya oregonensis (part 1 of 3)
KEGG pathway tog01110
Organism: Thermoleptolyngbya oregonensis (Prokaryotes > Bacteria > Cyanobacteriota > Thermoleptolyngbya)
Derived from the reference map by orthology, which does not show that the pathway is active here.
Class: Pathway map

## Tocopherol/tocotorienol biosynthesis, homogentisate + phytyl/geranylgeranyl-PP => tocopherol/tocotorienol (module M00112, complete in this genome)
1. Phytyl diphosphate + Homogentisate <=> 2-Methyl-6-phytylquinol. Phytyl diphosphate + Homogentisate <=> 2-Methyl-6-phytylquinol + Diphosphate + CO2 (R07500, EC 2.5.1.115). Catalysed by homogentisate phytyltransferase / homogentisate geranylgeranyltransferase: HNI00_14535.
2. 2-Methyl-6-phytylquinol <=> 2,3-Dimethyl-5-phytylquinol. 2-Methyl-6-phytylquinol + S-Adenosyl-L-methionine <=> 2,3-Dimethyl-5-phytylquinol + S-Adenosyl-L-homocysteine (R07501, EC 2.1.1.295). Catalysed by MPBQ/MSBQ methyltransferase: HNI00_20105.
3. 2,3-Dimethyl-5-phytylquinol <=> gamma-Tocopherol (R07502, EC 5.5.1.24). Catalysed by tocopherol cyclase: HNI00_12125.
4. gamma-Tocopherol <=> alpha-Tocopherol. S-Adenosyl-L-methionine + gamma-Tocopherol <=> S-Adenosyl-L-homocysteine + alpha-Tocopherol (R07236, EC 2.1.1.95). Catalysed by tocopherol O-methyltransferase: HNI00_19845.
5. From the product of step 1: 2-Methyl-6-phytylquinol <=> delta-Tocopherol (R07503, EC 5.5.1.24). Catalysed by tocopherol cyclase: HNI00_12125.
6. delta-Tocopherol <=> beta-Tocopherol. delta-Tocopherol + S-Adenosyl-L-methionine <=> beta-Tocopherol + S-Adenosyl-L-homocysteine (R07504, EC 2.1.1.95). Catalysed by tocopherol O-methyltransferase: HNI00_19845.
7. From the substrate of step 1: Geranylgeranyl diphosphate + Homogentisate <=> 6-Geranylgeranyl-2-methylbenzene-1,4-diol. Geranylgeranyl diphosphate + Homogentisate <=> Diphosphate + 6-Geranylgeranyl-2-methylbenzene-1,4-diol + CO2 (R10708, EC 2.5.1.116). Catalysed by homogentisate phytyltransferase / homogentisate geranylgeranyltransferase: HNI00_14535.
8. 6-Geranylgeranyl-2-methylbenzene-1,4-diol <=> 6-Geranylgeranyl-2,3-dimethylbenzene-1,4-diol. S-Adenosyl-L-methionine + 6-Geranylgeranyl-2-methylbenzene-1,4-diol <=> S-Adenosyl-L-homocysteine + 6-Geranylgeranyl-2,3-dimethylbenzene-1,4-diol (R10710, EC 2.1.1.295). Catalysed by MPBQ/MSBQ methyltransferase: HNI00_20105.
9. 6-Geranylgeranyl-2,3-dimethylbenzene-1,4-diol <=> gamma-Tocotrienol. gamma-Tocotrienol <=> 6-Geranylgeranyl-2,3-dimethylbenzene-1,4-diol (R10624, EC 5.5.1.24). Catalysed by tocopherol cyclase: HNI00_12125.
10. gamma-Tocotrienol <=> alpha-Tocotrienol. S-Adenosyl-L-methionine + gamma-Tocotrienol <=> S-Adenosyl-L-homocysteine + alpha-Tocotrienol (R10491, EC 2.1.1.95). Catalysed by tocopherol O-methyltransferase: HNI00_19845.
11. From the product of step 7: 6-Geranylgeranyl-2-methylbenzene-1,4-diol <=> delta-Tocotrienol. delta-Tocotrienol <=> 6-Geranylgeranyl-2-methylbenzene-1,4-diol (R10623, EC 5.5.1.24). Catalysed by tocopherol cyclase: HNI00_12125.
12. delta-Tocotrienol <=> beta-Tocotrienol. S-Adenosyl-L-methionine + delta-Tocotrienol <=> S-Adenosyl-L-homocysteine + beta-Tocotrienol (R10492, EC 2.1.1.95). Catalysed by tocopherol O-methyltransferase: HNI00_19845.

## Lycopene biosynthesis, geranylgeranyl-PP => lycopene (module M00097, complete in this genome)
1. Geranylgeranyl diphosphate <=> Prephytoene diphosphate. 2 Geranylgeranyl diphosphate <=> Diphosphate + Prephytoene diphosphate (R02065, EC 2.5.1.32). Catalysed by 15-cis-phytoene synthase: HNI00_17695.
2. Prephytoene diphosphate <=> 15-cis-Phytoene. Prephytoene diphosphate <=> Diphosphate + 15-cis-Phytoene (R04218, EC 2.5.1.32). Catalysed by 15-cis-phytoene synthase: HNI00_17695.
3. 15-cis-Phytoene <=> 15,9'-dicis-Phytofluene. 15-cis-Phytoene + Plastoquinone <=> 15,9'-dicis-Phytofluene + Plastoquinol (R09653, EC 1.3.5.5). Catalysed by 15-cis-phytoene desaturase: pds (HNI00_17690).
4. 15,9'-dicis-Phytofluene <=> 9,15,9'-tricis-zeta-Carotene. 15,9'-dicis-Phytofluene + Plastoquinone <=> 9,15,9'-tricis-zeta-Carotene + Plastoquinol (R09654, EC 1.3.5.5). Catalysed by 15-cis-phytoene desaturase: pds.
5. 9,15,9'-tricis-zeta-Carotene <=> 9,9'-dicis-zeta-Carotene (R09655, EC 5.2.1.12). Catalysed by zeta-carotene isomerase: HNI00_15630.
6. 9,9'-dicis-zeta-Carotene <=> 7,9,9'-tricis-Neurosporene. 9,9'-dicis-zeta-Carotene + Quinone <=> 7,9,9'-tricis-Neurosporene + Hydroquinone (R09656, EC 1.3.5.6). Catalysed by zeta-carotene desaturase: zds (HNI00_05410).
7. 7,9,9'-tricis-Neurosporene <=> 7,9,7',9'-tetracis-Lycopene. 7,9,9'-tricis-Neurosporene + Quinone <=> 7,9,7',9'-tetracis-Lycopene + Hydroquinone (R09658, EC 1.3.5.6). Catalysed by zeta-carotene desaturase: zds.
8. 7,9,7',9'-tetracis-Lycopene <=> Lycopene (R07512, EC 5.2.1.13). Catalysed by prolycopene isomerase: crtH (HNI00_18135).
9. From the product of step 2: 15-cis-Phytoene <=> all-trans-Phytofluene. Reaction R09692. No gene is listed for this step.
10. all-trans-Phytofluene <=> all-trans-zeta-Carotene. all-trans-Phytofluene + Acceptor <=> all-trans-zeta-Carotene + Reduced acceptor (R04787, EC 1.3.5.5). Catalysed by 15-cis-phytoene desaturase: pds.
11. all-trans-zeta-Carotene <=> all-trans-Neurosporene. all-trans-zeta-Carotene + Reduced acceptor + Oxygen <=> all-trans-Neurosporene + 2 H2O + Acceptor (R04798, EC 1.3.5.6). Catalysed by zeta-carotene desaturase: zds.
12. all-trans-Neurosporene <=> Lycopene. all-trans-Neurosporene + Reduced acceptor + Oxygen <=> Lycopene + Acceptor + 2 H2O (R04800, EC 1.3.5.6). Catalysed by zeta-carotene desaturase: zds.

## Valine/isoleucine biosynthesis, pyruvate => valine / 2-oxobutanoate => isoleucine (module M00019, complete in this genome)
1. Pyruvate <=> (S)-2-Acetolactate. (S)-2-Acetolactate + CO2 <=> 2 Pyruvate (R00226, EC 2.2.1.6). Catalysed by acetolactate synthase I/II/III large subunit: HNI00_07835, ilvB (HNI00_18895); acetolactate synthase I/III small subunit: ilvN (HNI00_03245).
2. (S)-2-Acetolactate <=> 3-Hydroxy-3-methyl-2-oxobutanoic acid (R05071, EC 1.1.1.86). Catalysed by ketol-acid reductoisomerase: ilvC (HNI00_18785).
3. 3-Hydroxy-3-methyl-2-oxobutanoic acid <=> (R)-2,3-Dihydroxy-3-methylbutanoate. (R)-2,3-Dihydroxy-3-methylbutanoate + NADP+ <=> 3-Hydroxy-3-methyl-2-oxobutanoic acid + NADPH + H+ (R04440, EC 1.1.1.86). Catalysed by ketol-acid reductoisomerase: ilvC.
- Alternative to steps 2-3: (S)-2-Acetolactate => (R)-2,3-Dihydroxy-3-methylbutanoate. (R)-2,3-Dihydroxy-3-methylbutanoate + NADP+ <=> (S)-2-Acetolactate + NADPH + H+ (R04439, EC 1.1.1.86). Catalysed by ketol-acid reductoisomerase: ilvC.
4. (R)-2,3-Dihydroxy-3-methylbutanoate <=> 3-Methyl-2-oxobutanoic acid. (R)-2,3-Dihydroxy-3-methylbutanoate <=> 3-Methyl-2-oxobutanoic acid + H2O (R04441, EC 4.2.1.9). Catalysed by dihydroxy-acid dehydratase: ilvD (HNI00_18835).
5. 3-Methyl-2-oxobutanoic acid <=> L-Valine. L-Valine + 2-Oxoglutarate <=> 3-Methyl-2-oxobutanoic acid + L-Glutamate (R01214, EC 2.6.1.42). Catalysed by branched-chain amino acid aminotransferase: HNI00_02155.
6. New starting compound: 2-Oxobutanoate <=> (S)-2-Aceto-2-hydroxybutanoate. Pyruvate + 2-Oxobutanoate <=> (S)-2-Aceto-2-hydroxybutanoate + CO2 (R08648, EC 2.2.1.6). Catalysed by acetolactate synthase I/II/III large subunit: HNI00_07835, ilvB; acetolactate synthase I/III small subunit: ilvN.
7. (S)-2-Aceto-2-hydroxybutanoate <=> (R)-3-Hydroxy-3-methyl-2-oxopentanoate (R05069, EC 1.1.1.86). Catalysed by ketol-acid reductoisomerase: ilvC.
8. (R)-3-Hydroxy-3-methyl-2-oxopentanoate <=> (R)-2,3-Dihydroxy-3-methylpentanoate. (R)-2,3-Dihydroxy-3-methylpentanoate + NADP+ <=> (R)-3-Hydroxy-3-methyl-2-oxopentanoate + NADPH + H+ (R05068, EC 1.1.1.86). Catalysed by ketol-acid reductoisomerase: ilvC.
9. (R)-2,3-Dihydroxy-3-methylpentanoate <=> (S)-3-Methyl-2-oxopentanoic acid. (R)-2,3-Dihydroxy-3-methylpentanoate <=> (S)-3-Methyl-2-oxopentanoic acid + H2O (R05070, EC 4.2.1.9). Catalysed by dihydroxy-acid dehydratase: ilvD.
10. (S)-3-Methyl-2-oxopentanoic acid <=> L-Isoleucine. L-Isoleucine + 2-Oxoglutarate <=> (S)-3-Methyl-2-oxopentanoic acid + L-Glutamate (R02199, EC 2.6.1.42). Catalysed by branched-chain amino acid aminotransferase: HNI00_02155.

## Heme biosynthesis, plants and bacteria, glutamate => heme (module M00121, complete in this genome)
1. L-Glutamate <=> L-Glutamyl-tRNA(Glu). tRNA(Glu) + L-Glutamate + ATP <=> L-Glutamyl-tRNA(Glu) + Diphosphate + AMP (R05578, EC 6.1.1.17). Catalysed by glutamyl-tRNA synthetase: HNI00_05945, HNI00_14310.
2. L-Glutamyl-tRNA(Glu) <=> (S)-4-Amino-5-oxopentanoate. L-Glutamyl-tRNA(Glu) + NADPH + H+ <=> (S)-4-Amino-5-oxopentanoate + tRNA(Glu) + NADP+ (R04109, EC 1.2.1.70). Catalysed by glutamyl-tRNA reductase: HNI00_06955.
3. (S)-4-Amino-5-oxopentanoate <=> 5-Aminolevulinate. 5-Aminolevulinate <=> (S)-4-Amino-5-oxopentanoate (R02272, EC 5.4.3.8). Catalysed by glutamate-1-semialdehyde 2,1-aminomutase: hemL (HNI00_12550).
4. 5-Aminolevulinate <=> Porphobilinogen. 2 5-Aminolevulinate <=> Porphobilinogen + 2 H2O (R00036, EC 4.2.1.24). Catalysed by porphobilinogen synthase: hemB (HNI00_17450).
5. Porphobilinogen <=> Hydroxymethylbilane. 4 Porphobilinogen + H2O <=> Hydroxymethylbilane + 4 Ammonia (R00084, EC 2.5.1.61). Catalysed by hydroxymethylbilane synthase: hemC (HNI00_14640).
6. Hydroxymethylbilane <=> Uroporphyrinogen III. Hydroxymethylbilane <=> Uroporphyrinogen III + H2O (R03165, EC 4.2.1.75). Catalysed by uroporphyrinogen III methyltransferase / synthase: cobA (HNI00_12720).
7. Uroporphyrinogen III <=> Coproporphyrinogen III. Uroporphyrinogen III <=> Coproporphyrinogen III + 4 CO2 (R03197, EC 4.1.1.37). Catalysed by uroporphyrinogen decarboxylase: HNI00_17085.
8. Coproporphyrinogen III <=> Protoporphyrinogen IX. Coproporphyrinogen III + Oxygen <=> Protoporphyrinogen IX + 2 CO2 + 2 H2O (R03220, EC 1.3.3.3). Catalysed by coproporphyrinogen III oxidase: hemF (HNI00_00845).
9. Protoporphyrinogen IX => Protoporphyrin. Protoporphyrinogen IX + 3 Acceptor <=> Protoporphyrin + 3 Reduced acceptor (R12605, EC 1.3.99.-). Catalysed by protoporphyrinogen IX oxidase: hemJ (HNI00_10210).
10. Protoporphyrin <=> Heme. Protoporphyrin + Fe2+ <=> Heme + 2 H+ (R00310, EC 4.98.1.1). Catalysed by protoporphyrin/coproporphyrin ferrochelatase: HNI00_01225, HNI00_03710.

## C5 isoprenoid biosynthesis, non-mevalonate pathway (module M00096, complete in this genome)
1. D-Glyceraldehyde 3-phosphate + Pyruvate <=> 1-Deoxy-D-xylulose 5-phosphate. Pyruvate + D-Glyceraldehyde 3-phosphate <=> 1-Deoxy-D-xylulose 5-phosphate + CO2 (R05636, EC 2.2.1.7). Catalysed by 1-deoxy-D-xylulose-5-phosphate synthase: HNI00_16345.
2. 1-Deoxy-D-xylulose 5-phosphate <=> 2-C-Methyl-D-erythritol 4-phosphate. 2-C-Methyl-D-erythritol 4-phosphate + NADP+ <=> 1-Deoxy-D-xylulose 5-phosphate + NADPH + H+ (R05688, EC 1.1.1.267). Catalysed by 1-deoxy-D-xylulose-5-phosphate reductoisomerase: HNI00_03940.
3. 2-C-Methyl-D-erythritol 4-phosphate <=> 4-(Cytidine 5'-diphospho)-2-C-methyl-D-erythritol. 2-C-Methyl-D-erythritol 4-phosphate + CTP <=> 4-(Cytidine 5'-diphospho)-2-C-methyl-D-erythritol + Diphosphate (R05633, EC 2.7.7.60). Catalysed by 2-C-methyl-D-erythritol 4-phosphate cytidylyltransferase: HNI00_12355.
4. 4-(Cytidine 5'-diphospho)-2-C-methyl-D-erythritol <=> 2-Phospho-4-(cytidine 5'-diphospho)-2-C-methyl-D-erythritol. 4-(Cytidine 5'-diphospho)-2-C-methyl-D-erythritol + ATP <=> 2-Phospho-4-(cytidine 5'-diphospho)-2-C-methyl-D-erythritol + ADP (R05634, EC 2.7.1.148). Catalysed by 4-diphosphocytidyl-2-C-methyl-D-erythritol kinase: HNI00_11880.
5. 2-Phospho-4-(cytidine 5'-diphospho)-2-C-methyl-D-erythritol <=> 2-C-Methyl-D-erythritol 2,4-cyclodiphosphate. 2-Phospho-4-(cytidine 5'-diphospho)-2-C-methyl-D-erythritol <=> 2-C-Methyl-D-erythritol 2,4-cyclodiphosphate + CMP (R05637, EC 4.6.1.12). Catalysed by 2-C-methyl-D-erythritol 2,4-cyclodiphosphate synthase: HNI00_15125.
6. 2-C-Methyl-D-erythritol 2,4-cyclodiphosphate <=> 1-Hydroxy-2-methyl-2-butenyl 4-diphosphate. 2-C-Methyl-D-erythritol 2,4-cyclodiphosphate + 2 Reduced ferredoxin <=> 1-Hydroxy-2-methyl-2-butenyl 4-diphosphate + H2O + 2 Oxidized ferredoxin (R08689, EC 1.17.7.1). Catalysed by (E)-4-hydroxy-3-methylbut-2-enyl-diphosphate synthase: ispG (HNI00_01060). Alternatively: 1-Hydroxy-2-methyl-2-butenyl 4-diphosphate + H2O + Oxidized flavodoxin <=> 2-C-Methyl-D-erythritol 2,4-cyclodiphosphate + Reduced flavodoxin (R10859, EC 1.17.7.3). Catalysed by (E)-4-hydroxy-3-methylbut-2-enyl-diphosphate synthase: ispG.
7. 1-Hydroxy-2-methyl-2-butenyl 4-diphosphate <=> Isopentenyl diphosphate. 1-Hydroxy-2-methyl-2-butenyl 4-diphosphate + 2 Reduced ferredoxin + 2 H+ <=> Isopentenyl diphosphate + 2 Oxidized ferredoxin + H2O (R05884, EC 1.17.7.4). Catalysed by 4-hydroxy-3-methylbut-2-en-1-yl diphosphate reductase: HNI00_19765.
8. Isopentenyl diphosphate <=> Dimethylallyl diphosphate (R01123, EC 5.3.3.2). Catalysed by isopentenyl-diphosphate Delta-isomerase: HNI00_01795.

## Lysine biosynthesis, DAP aminotransferase pathway, aspartate => lysine (module M00527, complete in this genome)
1. L-Aspartate <=> 4-Phospho-L-aspartate. ATP + L-Aspartate <=> ADP + 4-Phospho-L-aspartate (R00480, EC 2.7.2.4). Catalysed by aspartate kinase: HNI00_09925.
2. 4-Phospho-L-aspartate <=> L-Aspartate 4-semialdehyde. L-Aspartate 4-semialdehyde + Orthophosphate + NADP+ <=> 4-Phospho-L-aspartate + NADPH + H+ (R02291, EC 1.2.1.11). Catalysed by aspartate-semialdehyde dehydrogenase: HNI00_20000.
3. L-Aspartate 4-semialdehyde <=> (2S,4S)-4-Hydroxy-2,3,4,5-tetrahydrodipicolinate. L-Aspartate 4-semialdehyde + Pyruvate <=> (2S,4S)-4-Hydroxy-2,3,4,5-tetrahydrodipicolinate + H2O (R10147, EC 4.3.3.7). Catalysed by 4-hydroxy-tetrahydrodipicolinate synthase: dapA (HNI00_19995).
4. (2S,4S)-4-Hydroxy-2,3,4,5-tetrahydrodipicolinate <=> 2,3,4,5-Tetrahydrodipicolinate. 2,3,4,5-Tetrahydrodipicolinate + NAD+ + H2O <=> (2S,4S)-4-Hydroxy-2,3,4,5-tetrahydrodipicolinate + NADH + H+ (R04198, EC 1.17.1.8). Catalysed by 4-hydroxy-tetrahydrodipicolinate reductase: HNI00_06600. Alternatively: 2,3,4,5-Tetrahydrodipicolinate + NADP+ + H2O <=> (2S,4S)-4-Hydroxy-2,3,4,5-tetrahydrodipicolinate + NADPH + H+ (R04199, EC 1.17.1.8). Catalysed by 4-hydroxy-tetrahydrodipicolinate reductase: HNI00_06600.
5. 2,3,4,5-Tetrahydrodipicolinate <=> LL-2,6-Diaminoheptanedioate. LL-2,6-Diaminoheptanedioate + 2-Oxoglutarate <=> 2,3,4,5-Tetrahydrodipicolinate + L-Glutamate + H2O (R07613, EC 2.6.1.83). Catalysed by LL-diaminopimelate aminotransferase: HNI00_15445, HNI00_16930.
6. LL-2,6-Diaminoheptanedioate <=> meso-2,6-Diaminoheptanedioate (R02735, EC 5.1.1.7). Catalysed by diaminopimelate epimerase: HNI00_06330.
7. meso-2,6-Diaminoheptanedioate <=> L-Lysine. meso-2,6-Diaminoheptanedioate <=> L-Lysine + CO2 (R00451, EC 4.1.1.20). Catalysed by diaminopimelate decarboxylase: HNI00_15300, lysA (HNI00_18770).

## Tryptophan biosynthesis, chorismate => tryptophan (module M00023, complete in this genome)
1. Chorismate <=> Anthranilate. Chorismate + Ammonia <=> Anthranilate + Pyruvate + H2O (R00985, EC 4.1.3.27). Catalysed by anthranilate synthase component I: HNI00_19350; anthranilate synthase component II: HNI00_09755. Alternatively: Chorismate + L-Glutamine <=> Anthranilate + Pyruvate + L-Glutamate (R00986, EC 4.1.3.27). Catalysed by anthranilate synthase component I: HNI00_19350; anthranilate synthase component II: HNI00_09755.
2. Anthranilate <=> N-(5-Phospho-D-ribosyl)anthranilate. N-(5-Phospho-D-ribosyl)anthranilate + Diphosphate <=> Anthranilate + 5-Phospho-alpha-D-ribose 1-diphosphate (R01073, EC 2.4.2.18). Catalysed by anthranilate phosphoribosyltransferase: trpD (HNI00_16560).
3. N-(5-Phospho-D-ribosyl)anthranilate <=> 1-(2-Carboxyphenylamino)-1-deoxy-D-ribulose 5-phosphate (R03509, EC 5.3.1.24). Catalysed by phosphoribosylanthranilate isomerase: HNI00_02880.
4. 1-(2-Carboxyphenylamino)-1-deoxy-D-ribulose 5-phosphate <=> Indoleglycerol phosphate. 1-(2-Carboxyphenylamino)-1-deoxy-D-ribulose 5-phosphate <=> Indoleglycerol phosphate + CO2 + H2O (R03508, EC 4.1.1.48). Catalysed by indole-3-glycerol phosphate synthase: trpC (HNI00_19000).
5. Indoleglycerol phosphate <=> L-Tryptophan. L-Serine + Indoleglycerol phosphate <=> L-Tryptophan + D-Glyceraldehyde 3-phosphate + H2O (R02722, EC 4.2.1.20). Catalysed by tryptophan synthase alpha chain: trpA (HNI00_04490); tryptophan synthase beta chain: trpB (HNI00_13980).

## Threonine biosynthesis, aspartate => homoserine => threonine (module M00018, complete in this genome)
1. L-Aspartate <=> 4-Phospho-L-aspartate. Reaction R00480 (HNI00_09925), as in step 1 of module M00527.
2. 4-Phospho-L-aspartate <=> L-Aspartate 4-semialdehyde. Reaction R02291 (HNI00_20000), as in step 2 of module M00527.
3. L-Aspartate 4-semialdehyde <=> L-Homoserine. L-Homoserine + NAD+ <=> L-Aspartate 4-semialdehyde + NADH + H+ (R01773, EC 1.1.1.3). Catalysed by homoserine dehydrogenase: HNI00_13130. Alternatively: L-Homoserine + NADP+ <=> L-Aspartate 4-semialdehyde + NADPH + H+ (R01775, EC 1.1.1.3). Catalysed by homoserine dehydrogenase: HNI00_13130.
4. L-Homoserine <=> O-Phospho-L-homoserine. ATP + L-Homoserine <=> ADP + O-Phospho-L-homoserine (R01771, EC 2.7.1.39). Catalysed by homoserine kinase: HNI00_05780.
5. O-Phospho-L-homoserine <=> L-Threonine. O-Phospho-L-homoserine + H2O <=> L-Threonine + Orthophosphate (R01466, EC 4.2.3.1). Catalysed by threonine synthase: HNI00_00080, HNI00_14690.

## Ornithine-ammonia cycle (module M00978, complete in this genome)
1. Ammonia <=> L-Glutamine. ATP + L-Glutamate + Ammonia <=> ADP + Orthophosphate + L-Glutamine (R00253, EC 6.3.1.2). Catalysed by glutamine synthetase: HNI00_01560, glnA (HNI00_05690), HNI00_15920, glnT (HNI00_17710), HNI00_18625, HNI00_19225.
2. L-Glutamine <=> Carbamoyl phosphate. 2 ATP + L-Glutamine + HCO3- + H2O <=> 2 ADP + Orthophosphate + L-Glutamate + Carbamoyl phosphate (R00575, EC 6.3.5.5). Catalysed by carbamoyl-phosphate synthase large subunit: carB (HNI00_15730); carbamoyl-phosphate synthase small subunit: carA (HNI00_00785).
3. Carbamoyl phosphate <=> L-Citrulline. Carbamoyl phosphate + L-Ornithine <=> Orthophosphate + L-Citrulline (R01398, EC 2.1.3.3). Catalysed by ornithine carbamoyltransferase: argF (HNI00_05060).
4. L-Citrulline <=> N-(L-Arginino)succinate. ATP + L-Citrulline + L-Aspartate <=> AMP + Diphosphate + N-(L-Arginino)succinate (R01954, EC 6.3.4.5). Catalysed by argininosuccinate synthase: argG (HNI00_02555).
5. N-(L-Arginino)succinate <=> L-Arginine. N-(L-Arginino)succinate <=> Fumarate + L-Arginine (R01086, EC 4.3.2.1). Catalysed by argininosuccinate lyase: argH (HNI00_12650).
6. L-Arginine <=> CO2 + Ammonia. L-Arginine + 2 H2O <=> L-Ornithine + CO2 + 2 Ammonia (R13308, EC 3.5.3.27). Catalysed by arginine dihydrolase / ornithine cyclodeaminase: HNI00_13090.

## Leucine biosynthesis, 2-oxoisovalerate => 2-oxoisocaproate (module M00432, complete in this genome)
1. 3-Methyl-2-oxobutanoic acid + Acetyl-CoA <=> alpha-Isopropylmalate. alpha-Isopropylmalate + CoA <=> Acetyl-CoA + 3-Methyl-2-oxobutanoic acid + H2O (R01213, EC 2.3.3.13). Catalysed by 2-isopropylmalate synthase: HNI00_07020, cimA (HNI00_13205), HNI00_16360.
2. alpha-Isopropylmalate <=> (2R,3S)-3-Isopropylmalate. alpha-Isopropylmalate <=> 2-Isopropylmaleate + H2O (R03968, EC 4.2.1.33). Catalysed by 3-isopropylmalate/(R)-2-methylmalate dehydratase large subunit: leuC (HNI00_21705); 3-isopropylmalate/(R)-2-methylmalate dehydratase small subunit: HNI00_21690. Then: (2R,3S)-3-Isopropylmalate <=> 2-Isopropylmaleate + H2O (R04001, EC 4.2.1.33). Catalysed by 3-isopropylmalate/(R)-2-methylmalate dehydratase large subunit: leuC; 3-isopropylmalate/(R)-2-methylmalate dehydratase small subunit: HNI00_21690.
3. (2R,3S)-3-Isopropylmalate => 4-Methyl-2-oxopentanoate. (2R,3S)-3-Isopropylmalate + NAD+ <=> (2S)-2-Isopropyl-3-oxosuccinate + NADH + H+ (R04426, EC 1.1.1.85). Catalysed by 3-isopropylmalate dehydrogenase: leuB (HNI00_18530). Then: 4-Methyl-2-oxopentanoate + CO2 <=> (2S)-2-Isopropyl-3-oxosuccinate (R01652). Non-enzymatic.

## dTDP-L-Rha biosynthesis, Glc-1P => dTDP-L-Rha (module M00793, complete in this genome)
1. D-Glucose 1-phosphate <=> dTDP-glucose. dTTP + D-Glucose 1-phosphate <=> Diphosphate + dTDP-glucose (R02328, EC 2.7.7.24). Catalysed by glucose-1-phosphate thymidylyltransferase: HNI00_11295, HNI00_12035.
2. dTDP-glucose <=> dTDP-4-oxo-6-deoxy-D-glucose. dTDP-glucose <=> dTDP-4-oxo-6-deoxy-D-glucose + H2O (R06513, EC 4.2.1.46). Catalysed by dTDP-glucose 4,6-dehydratase: rfbB (HNI00_11290), rfbB (HNI00_12030).
3. dTDP-4-oxo-6-deoxy-D-glucose <=> dTDP-4-dehydro-beta-L-rhamnose (R06514, EC 5.1.3.13). Catalysed by dTDP-4-dehydrorhamnose 3,5-epimerase: rfbC (HNI00_11140), rfbC (HNI00_11305), rfbC (HNI00_12045).
4. dTDP-4-dehydro-beta-L-rhamnose <=> dTDP-L-rhamnose. dTDP-L-rhamnose + NADP+ <=> dTDP-4-dehydro-beta-L-rhamnose + NADPH + H+ (R02777, EC 1.1.1.133). Catalysed by dTDP-4-dehydrorhamnose reductase: rfbD (HNI00_11300), rfbD (HNI00_12040), HNI00_13410.

## Zeaxanthin biosynthesis, lycopene => beta-carotene => zeaxanthin (module M01045, complete in this genome)
1. Lycopene <=> gamma-Carotene (R05341, EC 5.5.1.19). Catalysed by lycopene cyclase CruP: HNI00_21850.
2. gamma-Carotene <=> beta-Carotene (R03824, EC 5.5.1.19). Catalysed by lycopene cyclase CruP: HNI00_21850.
3. beta-Carotene <=> beta-Cryptoxanthin. beta-Carotene + 2 Reduced ferredoxin + H+ + Oxygen <=> beta-Cryptoxanthin + 2 Oxidized ferredoxin + H2O (R07558, EC 1.14.13.-). Catalysed by beta-carotene hydroxylase: HNI00_16720.
4. beta-Cryptoxanthin <=> Zeaxanthin. beta-Cryptoxanthin + 2 Reduced ferredoxin + H+ + Oxygen <=> Zeaxanthin + 2 Oxidized ferredoxin + H2O (R07559, EC 1.14.13.-). Catalysed by beta-carotene hydroxylase: HNI00_16720.

## C10-C20 isoprenoid biosynthesis, bacteria (module M00364, complete in this genome)
1. Dimethylallyl diphosphate + Isopentenyl diphosphate <=> Geranyl diphosphate. Dimethylallyl diphosphate + Isopentenyl diphosphate <=> Diphosphate + Geranyl diphosphate (R01658, EC 2.5.1.1). Catalysed by geranylgeranyl diphosphate synthase, type II: HNI00_07855.
2. Geranyl diphosphate + Isopentenyl diphosphate <=> trans,trans-Farnesyl diphosphate. Geranyl diphosphate + Isopentenyl diphosphate <=> Diphosphate + trans,trans-Farnesyl diphosphate (R02003, EC 2.5.1.10). Catalysed by geranylgeranyl diphosphate synthase, type II: HNI00_07855.
3. trans,trans-Farnesyl diphosphate + Isopentenyl diphosphate <=> Geranylgeranyl diphosphate. trans,trans-Farnesyl diphosphate + Isopentenyl diphosphate <=> Diphosphate + Geranylgeranyl diphosphate (R02061, EC 2.5.1.29). Catalysed by geranylgeranyl diphosphate synthase, type II: HNI00_07855.

## Cysteine biosynthesis, serine => cysteine (module M00021, complete in this genome)
1. L-Serine <=> O-Acetyl-L-serine. L-Serine + Acetyl-CoA <=> O-Acetyl-L-serine + CoA (R00586, EC 2.3.1.30). Catalysed by serine O-acetyltransferase: HNI00_03790, HNI00_04145, cysE (HNI00_05635).
2. O-Acetyl-L-serine + Hydrogen sulfide <=> L-Cysteine. O-Acetyl-L-serine + Hydrogen sulfide <=> L-Cysteine + Acetate (R00897, EC 2.5.1.47). Catalysed by cysteine synthase: cysK (HNI00_01755), HNI00_09265.

## Histidine biosynthesis, PRPP => histidine (module M00026, partly present)
1. 5-Phospho-alpha-D-ribose 1-diphosphate <=> 1-(5-Phospho-D-ribosyl)-ATP. 1-(5-Phospho-D-ribosyl)-ATP + Diphosphate <=> ATP + 5-Phospho-alpha-D-ribose 1-diphosphate (R01071, EC 2.4.2.17). Catalysed by ATP phosphoribosyltransferase: HNI00_18975; ATP phosphoribosyltransferase regulatory subunit: HNI00_06695.
2. 1-(5-Phospho-D-ribosyl)-ATP <=> Phosphoribosyl-AMP. 1-(5-Phospho-D-ribosyl)-ATP + H2O <=> Phosphoribosyl-AMP + Diphosphate (R04035, EC 3.6.1.31). Catalysed by phosphoribosyl-AMP cyclohydrolase / phosphoribosyl-ATP pyrophosphohydrolase: HNI00_04635.
3. Phosphoribosyl-AMP <=> 5-(5-Phospho-D-ribosylaminoformimino)-1-(5-phosphoribosyl)-imidazole-4-carboxamide. Phosphoribosyl-AMP + H2O <=> 5-(5-Phospho-D-ribosylaminoformimino)-1-(5-phosphoribosyl)-imidazole-4-carboxamide (R04037, EC 3.5.4.19). Catalysed by phosphoribosyl-AMP cyclohydrolase / phosphoribosyl-ATP pyrophosphohydrolase: HNI00_04635.
4. 5-(5-Phospho-D-ribosylaminoformimino)-1-(5-phosphoribosyl)-imidazole-4-carboxamide <=> N-(5'-Phospho-D-1'-ribulosylformimino)-5-amino-1-(5''-phospho-D-ribosyl)-4-imidazolecarboxamide (R04640, EC 5.3.1.16). Catalysed by phosphoribosylformimino-5-aminoimidazole carboxamide ribotide isomerase: hisA (HNI00_11545).
5. N-(5'-Phospho-D-1'-ribulosylformimino)-5-amino-1-(5''-phospho-D-ribosyl)-4-imidazolecarboxamide <=> D-erythro-1-(Imidazol-4-yl)glycerol 3-phosphate. N-(5'-Phospho-D-1'-ribulosylformimino)-5-amino-1-(5''-phospho-D-ribosyl)-4-imidazolecarboxamide + L-Glutamine <=> D-erythro-1-(Imidazol-4-yl)glycerol 3-phosphate + 1-(5'-Phosphoribosyl)-5-amino-4-imidazolecarboxamide + L-Glutamate (R04558, EC 4.3.2.10). Catalysed by imidazole glycerol-phosphate synthase subunit HisF: hisF (HNI00_10975); imidazole glycerol-phosphate synthase subunit HisH: hisH (HNI00_19060).
6. D-erythro-1-(Imidazol-4-yl)glycerol 3-phosphate <=> 3-(Imidazol-4-yl)-2-oxopropyl phosphate. D-erythro-1-(Imidazol-4-yl)glycerol 3-phosphate <=> 3-(Imidazol-4-yl)-2-oxopropyl phosphate + H2O (R03457, EC 4.2.1.19). Catalysed by imidazoleglycerol-phosphate dehydratase: hisB (HNI00_02490).
7. 3-(Imidazol-4-yl)-2-oxopropyl phosphate <=> L-Histidinol phosphate. L-Histidinol phosphate + 2-Oxoglutarate <=> 3-(Imidazol-4-yl)-2-oxopropyl phosphate + L-Glutamate (R03243, EC 2.6.1.9). Catalysed by histidinol-phosphate aminotransferase: HNI00_15305.
8. L-Histidinol phosphate <=> L-Histidinol. Reaction R03013. No gene is listed for this step.
9. L-Histidinol <=> L-Histidinal. L-Histidinol + NAD+ <=> L-Histidinal + NADH + H+ (R03012, EC 1.1.1.23). Catalysed by histidinol dehydrogenase: hisD (HNI00_08885).
10. L-Histidinal <=> L-Histidine. L-Histidinal + H2O + NAD+ <=> L-Histidine + NADH + H+ (R01163, EC 1.1.1.23). Catalysed by histidinol dehydrogenase: hisD.

## Phylloquinone biosynthesis, chorismate (+ phytyl-PP) => phylloquinol (module M00932, partly present)
1. Chorismate <=> Isochorismate (R01717, EC 5.4.4.2). Catalysed by menaquinone-specific isochorismate synthase: HNI00_09685.
2. Isochorismate <=> 2-Succinyl-5-enolpyruvyl-6-hydroxy-3-cyclohexene-1-carboxylate. Isochorismate + 2-Oxoglutarate <=> 2-Succinyl-5-enolpyruvyl-6-hydroxy-3-cyclohexene-1-carboxylate + CO2 (R08165, EC 2.2.1.9). Catalysed by 2-succinyl-5-enolpyruvyl-6-hydroxy-3-cyclohexene-1-carboxylate synthase: menD (HNI00_13570).
3. 2-Succinyl-5-enolpyruvyl-6-hydroxy-3-cyclohexene-1-carboxylate <=> (1R,6R)-6-Hydroxy-2-succinylcyclohexa-2,4-diene-1-carboxylate. Reaction R08166. No gene is listed for this step.
4. (1R,6R)-6-Hydroxy-2-succinylcyclohexa-2,4-diene-1-carboxylate <=> 2-Succinylbenzoate. 2-Succinylbenzoate + H2O <=> (1R,6R)-6-Hydroxy-2-succinylcyclohexa-2,4-diene-1-carboxylate (R04031, EC 4.2.1.113). Catalysed by o-succinylbenzoate synthase: HNI00_11020.
5. 2-Succinylbenzoate <=> 2-Succinylbenzoyl-CoA. ATP + 2-Succinylbenzoate + CoA <=> AMP + Diphosphate + 2-Succinylbenzoyl-CoA (R04030, EC 6.2.1.26). Catalysed by o-succinylbenzoate---CoA ligase: HNI00_11015.
